A KEGG organism pathway
Organism: Escherichia coli O150:H5 SE15 (commensal) (Prokaryotes > Bacteria > Enterobacteria > Escherichia)
Genes are placed on KEGG's reference pathway by orthology. The organism may not use every step.

Reaction sequence 1 (genes listed for only part of it):
1. trans-Cinnamate => cis-3-(3-Carboxyethenyl)-3,5-cyclohexadiene-1,2-diol. Reaction R06783. No gene is listed for this step.
2. cis-3-(3-Carboxyethenyl)-3,5-cyclohexadiene-1,2-diol => trans-2,3-Dihydroxycinnamate. Reaction R06785. No gene is listed for this step.
3. From the substrate of step 1: trans-Cinnamate => trans-3-Hydroxycinnamate. Reaction R06781. No gene is listed for this step.
4. trans-3-Hydroxycinnamate => trans-2,3-Dihydroxycinnamate. trans-3-Hydroxycinnamate + Oxygen + NADH + H+ <=> trans-2,3-Dihydroxycinnamate + H2O + NAD+ (R06787, EC 1.14.13.127). Catalysed by 3-(3-hydroxy-phenyl)propionate hydroxylase: ECSF_0318.
5. trans-2,3-Dihydroxycinnamate => 2-Hydroxy-6-ketononatrienedioate. trans-2,3-Dihydroxycinnamate + Oxygen <=> 2-Hydroxy-6-ketononatrienedioate (R06788, EC 1.13.11.16). Catalysed by 2,3-dihydroxyphenylpropionate 1,2-dioxygenase: ECSF_0319.
6. 2-Hydroxy-6-ketononatrienedioate => 2-Hydroxy-2,4-pentadienoate. 2-Hydroxy-6-ketononatrienedioate + H2O <=> 2-Hydroxy-2,4-pentadienoate + Fumarate (R06789, EC 3.7.1.14). Catalysed by 2-hydroxy-6-oxonona-2,4-dienedioate hydrolase: ECSF_0320.
7. 2-Hydroxy-2,4-pentadienoate => 4-Hydroxy-2-oxopentanoate. 2-Hydroxy-2,4-pentadienoate + H2O <=> 4-Hydroxy-2-oxopentanoate (R02601, EC 4.2.1.80). Catalysed by 2-keto-4-pentenoate hydratase: ECSF_0321.
8. 4-Hydroxy-2-oxopentanoate => Acetaldehyde. Acetaldehyde + Pyruvate <=> 4-Hydroxy-2-oxopentanoate (R00750, EC 4.1.3.39). Catalysed by 4-hydroxy 2-oxovalerate aldolase: ECSF_0323.
9. Acetaldehyde <=> Acetyl-CoA. Acetaldehyde + CoA + NAD+ <=> Acetyl-CoA + NADH + H+ (R00228, EC 1.2.1.10). Catalysed by acetaldehyde dehydrogenase: ECSF_0322.

Further reactions:
- 3-(2,3-Dihydroxyphenyl)propanoate => 2-Hydroxy-6-oxonona-2,4-diene-1,9-dioate. 3-(2,3-Dihydroxyphenyl)propanoate + Oxygen <=> 2-Hydroxy-6-oxonona-2,4-diene-1,9-dioate (R04376, EC 1.13.11.16). Catalysed by 2,3-dihydroxyphenylpropionate 1,2-dioxygenase: ECSF_0319.
- 2-Hydroxy-6-oxonona-2,4-diene-1,9-dioate => Succinate + 2-Hydroxy-2,4-pentadienoate. 2-Hydroxy-2,4-pentadienoate + Succinate <=> 2-Hydroxy-6-oxonona-2,4-diene-1,9-dioate + H2O (R02603, EC 3.7.1.14). Catalysed by 2-hydroxy-6-oxonona-2,4-dienedioate hydrolase: ECSF_0320.
- 3-(3-Hydroxyphenyl)propanoic acid => 3-(2,3-Dihydroxyphenyl)propanoate. 3-(3-Hydroxyphenyl)propanoic acid + Oxygen + NADH + H+ <=> 3-(2,3-Dihydroxyphenyl)propanoate + H2O + NAD+ (R06786, EC 1.14.13.127). Catalysed by 3-(3-hydroxy-phenyl)propionate hydroxylase: ECSF_0318.
- Phenyllactate <=> Phenylpyruvate. Phenyllactate + NAD+ <=> Phenylpyruvate + NADH + H+ (R01370, EC 1.1.1.237). Catalysed by hydroxycarboxylate dehydrogenase B: ECSF_0727.
- Phenylpyruvate <=> L-Phenylalanine. L-Phenylalanine + 2-Oxoglutarate <=> Phenylpyruvate + L-Glutamate (R00694, EC 2.6.1.1, 2.6.1.57, 2.6.1.9). Catalysed by aspartate aminotransferase: ECSF_0849; histidinol-phosphate aminotransferase: ECSF_1911; aromatic-amino-acid transaminase: ECSF_3915.
- D-Phenylalanine => Phenylpyruvate. D-Phenylalanine + H2O + Quinone <=> Phenylpyruvate + Ammonia + Hydroquinone (R01374, EC 1.4.5.1). Catalysed by D-amino-acid dehydrogenase: ECSF_1134.
- L-Phenylalanine => N-Acetyl-L-phenylalanine. Acetyl-CoA + L-Phenylalanine <=> CoA + N-Acetyl-L-phenylalanine (R00693, EC 2.3.1.53). Catalysed by L-phenylalanine/L-methionine N-acetyltransferase: ECSF_3263.
- L-Phenylalanine => 2-Phenylacetamide. L-Phenylalanine + Oxygen <=> 2-Phenylacetamide + CO2 (R00698, EC 1.11.1.21). Catalysed by catalase-peroxidase: ECSF_3804.
- Phenyllactate <=> Phenylpyruvate. Phenyllactate + NADP+ <=> Phenylpyruvate + NADPH + H+ (R01371, EC 1.1.1.237). Catalysed by hydroxycarboxylate dehydrogenase B: ECSF_0727.

Name of this pathway: Phenylalanine metabolism - Escherichia coli O150:H5 SE15 (commensal)
KEGG pathway ese00360
Class: Metabolism > Amino acid metabolism

Modules complete in this genome:
- Trans-cinnamate degradation, trans-cinnamate => acetyl-CoA (M00545)
